A KEGG organism pathway
Organism: Escherichia coli SMS-3-5 (environmental) (Prokaryotes > Bacteria > Enterobacteria > Escherichia)
Derived from the reference map by orthology, which does not show that the pathway is active here.

## Genes
- nth (EcSMS35_1566): endonuclease III [K10773; EC 3.2.2.-, 4.2.99.18]
- ung (EcSMS35_2733): uracil-DNA glycosylase [K03648; EC 3.2.2.27]
- mutY (EcSMS35_3104): A/G-specific adenine glycosylase [K03575; EC 3.2.2.31]
- mutM (EcSMS35_3970): formamidopyrimidine-DNA glycosylase [K10563; EC 3.2.2.23, 4.2.99.18]
- nei (EcSMS35_0730): endonuclease VIII [K05522; EC 3.2.2.-, 4.2.99.18]
- alkA (EcSMS35_0992): DNA-3-methyladenine glycosylase 2 [K01247; EC 3.2.2.21]
- tag (EcSMS35_3870): DNA-3-methyladenine glycosylase I [K01246; EC 3.2.2.20]
- mug (EcSMS35_3362): G/U mismatch-specific DNA glycosylase [K03649; EC 3.2.2.28]
- xth (EcSMS35_1441): exodeoxyribonuclease III [K01142; EC 3.1.11.2]
- nfo (EcSMS35_2306): endonuclease 4 [K01151; EC 3.1.21.2]
- polA (EcSMS35_4246): DNA polymerase I [K02335; EC 2.7.7.7]
- recJ (EcSMS35_3025): single-stranded-DNA-specific exonuclease RecJ [K07462; EC 3.1.-.-]
- ligB (EcSMS35_3981): NAD(+)-dependent DNA ligase LigB [K01972; EC 6.5.1.2]
- ligA (EcSMS35_2566): DNA ligase, NAD-dependent [K01972; EC 6.5.1.2]

The pathway described above: Base excision repair - Escherichia coli SMS-3-5 (environmental)
KEGG pathway ecm03410
Class: Genetic Information Processing > Replication and repair

Base excision repair (BER) is the predominant DNA damage repair pathway for the processing of small base lesions, derived from oxidation and alkylation damages. BER is normally defined as DNA repair initiated by lesion-specific DNA glycosylases and completed by either of the two sub-pathways: short-patch BER where only one nucleotide is replaced and long-patch BER where 2-13 nucleotides are replaced. Each sub-pathway of BER relies on the formation of protein complexes that assemble at the site of the DNA lesion and facilitate repair in a coordinated fashion. This process of complex formation appears to provide an increase in specificity and efficiency to the BER pathway, thereby facilitating the maintenance of genome integrity by preventing the accumulation of highly toxic repair intermediates.
